One subsystem of EMBL GEMs Lactobacillus sanfranciscensis TMW 1 1304, a genome-scale metabolic model of Lactobacillus sanfranciscensis TMW 1 1304: 4 reactions.
The model file names no subsystems; reactions are grouped by the subsystem or pathway that their identifiers have in BiGG, VMH, KEGG or MetaCyc, so a group may be only a fragment of its pathway.

1. 3 Hydroxyacyl ACPCoA Transacylase
   (R)-3-Hydroxytetradecanoyl-[acyl-carrier protein] + CoA ⇌ Acyl carrier protein + (R)-3-hydroxytetradecanoyl-coa  (cytosol)

2. 3 Hydroxyacyl ACPCoA Transacylase
   (R)-3-Hydroxyhexanoyl-[acyl-carrier protein] + CoA ⇌ Acyl carrier protein + (R)-Hydroxyhexanoyl-CoA  (cytosol)

3. 3R  3 Hydroxyacyl CoANADP oxidoreductase, EC 1.1.1.36
   3-Oxohexanoyl-CoA + H+ + NADPH ⇌ NADP+ + (R)-Hydroxyhexanoyl-CoA  (cytosol)

4. 3R  3 Hydroxyacyl CoANADP oxidoreductase, EC 1.1.1.36
   3-Oxotetradecanoyl-CoA + H+ + NADPH ⇌ NADP+ + (R)-3-hydroxytetradecanoyl-coa  (cytosol)

Subsystem: PHAs Metabolism